Model Exported from COBRA Toolbox (emilpaulitz/PCM): Lightreactions (part 59 of 70)
Organism: an organism or community that the file does not name
7 reactions and 125 genes.

(continued) ATTanz_1_2G14190 and ATTanz_1_2G29960 and ATTanz_1_3G30260 and ATTanz_1_3G46540 and ATTanz_1_4G14150 and AtCg00070 and AtCg00080 and AtCg00220 and AtCg00270 and AtCg00300 and AtCg00550 and AtCg00560 and AtCg00570 and AtCg00580 and AtCg00690 and AtCg00700) or (ATTanz_1_CG10190 and ATTanz_1_CG10500 and ATTanz_1_CG11250 and ATTanz_1_CG11460 and ATTanz_1_1G15490 and ATTanz_1_1G42390 and ATTanz_1_1G59910 and ATTanz_1_1G70640 and ATTanz_1_2G14190 and ATTanz_1_2G29960 and ATTanz_1_3G30260 and ATTanz_1_3G46540 and ATTanz_1_4G14150 and AtCg00070 and AtCg00080 and AtCg00220 and AtCg00270 and AtCg00300 and AtCg00550 and AtCg00560 and AtCg00570 and AtCg00580 and AtCg00690 and AtCg00700) or (ATTanz_1_CG10040 and ATTanz_1_CG10540 and ATTanz_1_CG11250 and ATTanz_1_CG11570 and ATTanz_1_1G15490 and ATTanz_1_1G42390 and ATTanz_1_1G59910 and ATTanz_1_1G70640 and ATTanz_1_2G14190 and ATTanz_1_2G29960 and ATTanz_1_3G30260 and ATTanz_1_3G46540 and ATTanz_1_4G14150 and AtCg00070 and AtCg00080 and AtCg00220 and AtCg00270 and AtCg00300 and AtCg00550 and AtCg00560 and AtCg00570 and AtCg00580 and AtCg00690 and AtCg00700) or (ATTanz_1_CG10360 and ATTanz_1_CG10540 and ATTanz_1_CG11040 and ATTanz_1_CG11450 and ATTanz_1_1G15490 and ATTanz_1_1G42390 and ATTanz_1_1G59910 and ATTanz_1_1G70640 and ATTanz_1_2G14190 and ATTanz_1_2G29960 and ATTanz_1_3G30260 and ATTanz_1_3G46540 and ATTanz_1_4G14150 and AtCg00070 and AtCg00080 and AtCg00220 and AtCg00270 and AtCg00300 and AtCg00550 and AtCg00560 and AtCg00570 and AtCg00580 and AtCg00690 and AtCg00700) or (ATTanz_1_CG10360 and ATTanz_1_CG10540 and ATTanz_1_CG11030 and ATTanz_1_CG11460 and ATTanz_1_1G15490 and ATTanz_1_1G42390 and ATTanz_1_1G59910 and ATTanz_1_1G70640 and ATTanz_1_2G14190 and ATTanz_1_2G29960 and ATTanz_1_3G30260 and ATTanz_1_3G46540 and ATTanz_1_4G14150 and AtCg00070 and AtCg00080 and AtCg00220 and AtCg00270 and AtCg00300 and AtCg00550 and AtCg00560 and AtCg00570 and AtCg00580 and AtCg00690 and AtCg00700) or (ATTanz_1_CG10360 and ATTanz_1_CG10430 and ATTanz_1_CG11030 and ATTanz_1_CG11570 and ATTanz_1_1G15490 and ATTanz_1_1G42390 and ATTanz_1_1G59910 and ATTanz_1_1G70640 and ATTanz_1_2G14190 and ATTanz_1_2G29960 and ATTanz_1_3G30260 and ATTanz_1_3G46540 and ATTanz_1_4G14150 and AtCg00070 and AtCg00080 and AtCg00220 and AtCg00270 and AtCg00300 and AtCg00550 and AtCg00560 and AtCg00570 and AtCg00580 and AtCg00690 and AtCg00700) or (ATTanz_1_CG10300 and ATTanz_1_CG10590 and ATTanz_1_CG10930 and ATTanz_1_CG11570 and ATTanz_1_1G15490 and ATTanz_1_1G42390 and ATTanz_1_1G59910 and ATTanz_1_1G70640 and ATTanz_1_2G14190 and ATTanz_1_2G29960 and ATTanz_1_3G30260 and ATTanz_1_3G46540 and ATTanz_1_4G14150 and AtCg00070 and AtCg00080 and AtCg00220 and AtCg00270 and AtCg00300 and AtCg00550 and AtCg00560 and AtCg00570 and AtCg00580 and AtCg00690 and AtCg00700) or (ATTanz_1_CG10190 and ATTanz_1_CG10590 and ATTanz_1_CG11260 and ATTanz_1_CG11350 and ATTanz_1_1G15490 and ATTanz_1_1G42390 and ATTanz_1_1G59910 and ATTanz_1_1G70640 and ATTanz_1_2G14190 and ATTanz_1_2G29960 and ATTanz_1_3G30260 and ATTanz_1_3G46540 and ATTanz_1_4G14150 and AtCg00070 and AtCg00080 and AtCg00220 and AtCg00270 and AtCg00300 and AtCg00550 and AtCg00560 and AtCg00570 and AtCg00580 and AtCg00690 and AtCg00700) or (ATTanz_1_CG10190 and ATTanz_1_CG10590 and ATTanz_1_CG11250 and ATTanz_1_CG11360 and ATTanz_1_1G15490 and ATTanz_1_1G42390 and ATTanz_1_1G59910 and ATTanz_1_1G70640 and ATTanz_1_2G14190 and ATTanz_1_2G29960 and ATTanz_1_3G30260 and ATTanz_1_3G46540 and ATTanz_1_4G14150 and AtCg00070 and AtCg00080 and AtCg00220 and AtCg00270 and AtCg00300 and AtCg00550 and AtCg00560 and AtCg00570 and AtCg00580 and AtCg00690 and AtCg00700) or (ATTanz_1_CG10190 and ATTanz_1_CG10590 and ATTanz_1_CG11160 and ATTanz_1_CG11450 and ATTanz_1_1G15490 and ATTanz_1_1G42390 and ATTanz_1_1G59910 and ATTanz_1_1G70640 and ATTanz_1_2G14190 and ATTanz_1_2G29960 and ATTanz_1_3G30260 and ATTanz_1_3G46540 and ATTanz_1_4G14150 and AtCg00070 and AtCg00080 and AtCg00220 and AtCg00270 and AtCg00300 and AtCg00550 and AtCg00560 and AtCg00570 and AtCg00580 and AtCg00690 and AtCg00700) or (ATTanz_1_CG10190 and ATTanz_1_CG10590 and ATTanz_1_CG11150 and ATTanz_1_CG11460 and ATTanz_1_1G15490 and ATTanz_1_1G42390 and ATTanz_1_1G59910 and ATTanz_1_1G70640 and ATTanz_1_2G14190 and ATTanz_1_2G29960 and ATTanz_1_3G30260 and ATTanz_1_3G46540 and ATTanz_1_4G14150 and AtCg00070 and AtCg00080 and AtCg00220 and AtCg00270 and AtCg00300 and AtCg00550 and AtCg00560 and AtCg00570 and AtCg00580 and AtCg00690 and AtCg00700) or (ATTanz_1_CG10040 and ATTanz_1_CG10540 and ATTanz_1_CG11360 and ATTanz_1_CG11450 and ATTanz_1_1G15490 and ATTanz_1_1G42390 and ATTanz_1_1G59910 and ATTanz_1_1G70640 and ATTanz_1_2G14190 and ATTanz_1_2G29960 and ATTanz_1_3G30260 and ATTanz_1_3G46540 and ATTanz_1_4G14150 and AtCg00070 and AtCg00080 and AtCg00220 and AtCg00270 and AtCg00300 and AtCg00550 and AtCg00560 and AtCg00570 and AtCg00580 and AtCg00690 and AtCg00700) or (ATTanz_1_CG10040 and ATTanz_1_CG10540 and ATTanz_1_CG11350 and ATTanz_1_CG11460 and ATTanz_1_1G15490 and ATTanz_1_1G42390 and ATTanz_1_1G59910 and ATTanz_1_1G70640 and ATTanz_1_2G14190 and ATTanz_1_2G29960 and ATTanz_1_3G30260 and ATTanz_1_3G46540 and ATTanz_1_4G14150 and AtCg00070 and AtCg00080 and AtCg00220 and AtCg00270 and AtCg00300 and AtCg00550 and AtCg00560 and AtCg00570 and AtCg00580 and AtCg00690 and AtCg00700) or (ATTanz_1_CG10040 and ATTanz_1_CG10430 and ATTanz_1_CG11350 and ATTanz_1_CG11570 and ATTanz_1_1G15490 and ATTanz_1_1G42390 and ATTanz_1_1G59910 and ATTanz_1_1G70640 and ATTanz_1_2G14190 and ATTanz_1_2G29960 and ATTanz_1_3G30260 and ATTanz_1_3G46540 and ATTanz_1_4G14150 and AtCg00070 and AtCg00080 and AtCg00220 and AtCg00270 and AtCg00300 and AtCg00550 and AtCg00560 and AtCg00570 and AtCg00580 and AtCg00690 and AtCg00700) or (ATTanz_1_CG10300 and ATTanz_1_CG10590 and ATTanz_1_CG11040 and ATTanz_1_CG11450 and ATTanz_1_1G15490 and ATTanz_1_1G42390 and ATTanz_1_1G59910 and ATTanz_1_1G70640 and ATTanz_1_2G14190 and ATTanz_1_2G29960 and ATTanz_1_3G30260 and ATTanz_1_3G46540 and ATTanz_1_4G14150 and AtCg00070 and AtCg00080 and AtCg00220 and AtCg00270 and AtCg00300 and AtCg00550 and AtCg00560 and AtCg00570 and AtCg00580 and AtCg00690 and AtCg00700) or (ATTanz_1_CG10300 and ATTanz_1_CG10590 and ATTanz_1_CG11030 and ATTanz_1_CG11460 and ATTanz_1_1G15490 and ATTanz_1_1G42390 and ATTanz_1_1G59910 and ATTanz_1_1G70640 and ATTanz_1_2G14190 and ATTanz_1_2G29960 and ATTanz_1_3G30260 and ATTanz_1_3G46540 and ATTanz_1_4G14150 and AtCg00070 and AtCg00080 and AtCg00220 and AtCg00270 and AtCg00300 and AtCg00550 and AtCg00560 and AtCg00570 and AtCg00580 and AtCg00690 and AtCg00700) or (ATTanz_1_CG10190 and ATTanz_1_CG10590 and ATTanz_1_CG11030 and ATTanz_1_CG11570 and ATTanz_1_1G15490 and ATTanz_1_1G42390 and ATTanz_1_1G59910 and ATTanz_1_1G70640 and ATTanz_1_2G14190 and ATTanz_1_2G29960 and ATTanz_1_3G30260 and ATTanz_1_3G46540 and ATTanz_1_4G14150 and AtCg00070 and AtCg00080 and AtCg00220 and AtCg00270 and AtCg00300 and AtCg00550 and AtCg00560 and AtCg00570 and AtCg00580 and AtCg00690 and AtCg00700) or (ATTanz_1_CG10040 and ATTanz_1_CG10430 and ATTanz_1_CG11450 and ATTanz_1_CG11460 and ATTanz_1_1G15490 and ATTanz_1_1G42390 and ATTanz_1_1G59910 and ATTanz_1_1G70640 and ATTanz_1_2G14190 and ATTanz_1_2G29960 and ATTanz_1_3G30260 and ATTanz_1_3G46540 and ATTanz_1_4G14150 and AtCg00070 and AtCg00080 and AtCg00220 and AtCg00270 and AtCg00300 and AtCg00550 and AtCg00560 and AtCg00570 and AtCg00580 and AtCg00690 and AtCg00700) or (ATTanz_1_CG10360 and ATTanz_1_CG10500 and ATTanz_1_CG11250 and ATTanz_1_CG11260 and ATTanz_1_1G15490 and ATTanz_1_1G42390 and ATTanz_1_1G59910 and ATTanz_1_1G70640 and ATTanz_1_2G14190 and ATTanz_1_2G29960 and ATTanz_1_3G30260 and ATTanz_1_3G46540 and ATTanz_1_4G14150 and AtCg00070 and AtCg00080 and AtCg00220 and AtCg00270 and AtCg00300 and AtCg00550 and AtCg00560 and AtCg00570 and AtCg00580 and AtCg00690 and AtCg00700) or (ATTanz_1_CG10360 and ATTanz_1_CG10500 and ATTanz_1_CG11160 and ATTanz_1_CG11350 and ATTanz_1_1G15490 and ATTanz_1_1G42390 and ATTanz_1_1G59910 and ATTanz_1_1G70640 and ATTanz_1_2G14190 and ATTanz_1_2G29960 and ATTanz_1_3G30260 and ATTanz_1_3G46540 and ATTanz_1_4G14150 and AtCg00070 and AtCg00080 and AtCg00220 and AtCg00270 and AtCg00300 and AtCg00550 and AtCg00560 and AtCg00570 and AtCg00580 and AtCg00690 and AtCg00700) or (ATTanz_1_CG10360 and ATTanz_1_CG10500 and ATTanz_1_CG11150 and ATTanz_1_CG11360 and ATTanz_1_1G15490 and ATTanz_1_1G42390 and ATTanz_1_1G59910 and ATTanz_1_1G70640 and ATTanz_1_2G14190 and ATTanz_1_2G29960 and ATTanz_1_3G30260 and ATTanz_1_3G46540 and ATTanz_1_4G14150 and AtCg00070 and AtCg00080 and AtCg00220 and AtCg00270 and AtCg00300 and AtCg00550 and AtCg00560 and AtCg00570 and AtCg00580 and AtCg00690 and AtCg00700) or (ATTanz_1_CG10110 and ATTanz_1_CG10540 and ATTanz_1_CG11150 and ATTanz_1_CG11570 and ATTanz_1_1G15490 and ATTanz_1_1G42390 and ATTanz_1_1G59910 and ATTanz_1_1G70640 and ATTanz_1_2G14190 and ATTanz_1_2G29960 and ATTanz_1_3G30260 and ATTanz_1_3G46540 and ATTanz_1_4G14150 and AtCg00070 and AtCg00080 and AtCg00220 and AtCg00270 and AtCg00300 and AtCg00550 and AtCg00560 and AtCg00570 and AtCg00580 and AtCg00690 and AtCg00700) or (ATTanz_1_CG10360 and ATTanz_1_CG10590 and ATTanz_1_CG11160 and ATTanz_1_CG11250 and ATTanz_1_1G15490 and ATTanz_1_1G42390 and ATTanz_1_1G59910 and ATTanz_1_1G70640 and ATTanz_1_2G14190 and ATTanz_1_2G29960 and ATTanz_1_3G30260 and ATTanz_1_3G46540 and ATTanz_1_4G14150 and AtCg00070 and AtCg00080 and AtCg00220 and AtCg00270 and AtCg00300 and AtCg00550 and AtCg00560 and AtCg00570 and AtCg00580 and AtCg00690 and AtCg00700) or (ATTanz_1_CG10360 and ATTanz_1_CG10590 and ATTanz_1_CG11150 and ATTanz_1_CG11260 and ATTanz_1_1G15490 and ATTanz_1_1G42390 and ATTanz_1_1G59910 and ATTanz_1_1G70640 and ATTanz_1_2G14190 and ATTanz_1_2G29960 and ATTanz_1_3G30260 and ATTanz_1_3G46540 and ATTanz_1_4G14150 and AtCg00070 and AtCg00080 and AtCg00220 and AtCg00270 and AtCg00300 and AtCg00550 and AtCg00560 and AtCg00570 and AtCg00580 and AtCg00690 and AtCg00700) or (ATTanz_1_CG10360 and ATTanz_1_CG10500 and ATTanz_1_CG10930 and ATTanz_1_CG11570 and ATTanz_1_1G15490 and ATTanz_1_1G42390 and ATTanz_1_1G59910 and ATTanz_1_1G70640 and ATTanz_1_2G14190 and ATTanz_1_2G29960 and ATTanz_1_3G30260 and ATTanz_1_3G46540 and ATTanz_1_4G14150 and AtCg00070 and AtCg00080 and AtCg00220 and AtCg00270 and AtCg00300 and AtCg00550 and AtCg00560 and AtCg00570 and AtCg00580 and AtCg00690 and AtCg00700) or (ATTanz_1_CG10110 and ATTanz_1_CG10540 and ATTanz_1_CG11350 and ATTanz_1_CG11360 and ATTanz_1_1G15490 and ATTanz_1_1G42390 and ATTanz_1_1G59910 and ATTanz_1_1G70640 and ATTanz_1_2G14190 and ATTanz_1_2G29960 and ATTanz_1_3G30260 and ATTanz_1_3G46540 and ATTanz_1_4G14150 and AtCg00070 and AtCg00080 and AtCg00220 and AtCg00270 and AtCg00300 and AtCg00550 and AtCg00560 and AtCg00570 and AtCg00580 and AtCg00690 and AtCg00700) or (ATTanz_1_CG10110 and ATTanz_1_CG10540 and ATTanz_1_CG11260 and ATTanz_1_CG11450 and ATTanz_1_1G15490 and ATTanz_1_1G42390 and ATTanz_1_1G59910 and ATTanz_1_1G70640 and ATTanz_1_2G14190 and ATTanz_1_2G29960 and ATTanz_1_3G30260 and ATTanz_1_3G46540 and ATTanz_1_4G14150 and AtCg00070 and AtCg00080 and AtCg00220 and AtCg00270 and AtCg00300 and AtCg00550 and AtCg00560 and AtCg00570 and AtCg00580 and AtCg00690 and AtCg00700) or (ATTanz_1_CG10110 and ATTanz_1_CG10540 and ATTanz_1_CG11250 and ATTanz_1_CG11460 and ATTanz_1_1G15490 and ATTanz_1_1G42390 and ATTanz_1_1G59910 and ATTanz_1_1G70640 and ATTanz_1_2G14190 and ATTanz_1_2G29960 and ATTanz_1_3G30260 and ATTanz_1_3G46540 and ATTanz_1_4G14150 and AtCg00070 and AtCg00080 and AtCg00220 and AtCg00270 and AtCg00300 and AtCg00550 and AtCg00560 and AtCg00570 and AtCg00580 and AtCg00690 and AtCg00700) or (ATTanz_1_CG10110 and ATTanz_1_CG10430 and ATTanz_1_CG11250 and ATTanz_1_CG11570 and ATTanz_1_1G15490 and ATTanz_1_1G42390 and ATTanz_1_1G59910 and ATTanz_1_1G70640 and ATTanz_1_2G14190 and ATTanz_1_2G29960 and ATTanz_1_3G30260 and ATTanz_1_3G46540 and ATTanz_1_4G14150 and AtCg00070 and AtCg00080 and AtCg00220 and AtCg00270 and AtCg00300 and AtCg00550 and AtCg00560 and AtCg00570 and AtCg00580 and AtCg00690 and AtCg00700) or (ATTanz_1_CG10040 and ATTanz_1_CG10500 and ATTanz_1_CG11250 and ATTanz_1_CG11570 and ATTanz_1_1G15490 and ATTanz_1_1G42390 and ATTanz_1_1G59910 and ATTanz_1_1G70640 and ATTanz_1_2G14190 and ATTanz_1_2G29960 and ATTanz_1_3G30260 and ATTanz_1_3G46540 and ATTanz_1_4G14150 and AtCg00070 and AtCg00080 and AtCg00220 and AtCg00270 and AtCg00300 and AtCg00550 and AtCg00560 and AtCg00570 and AtCg00580 and AtCg00690 and AtCg00700) or (ATTanz_1_CG10360 and ATTanz_1_CG10500 and ATTanz_1_CG11040 and ATTanz_1_CG11450 and ATTanz_1_1G15490 and ATTanz_1_1G42390 and ATTanz_1_1G59910 and ATTanz_1_1G70640 and ATTanz_1_2G14190 and ATTanz_1_2G29960 and ATTanz_1_3G30260 and ATTanz_1_3G46540 and ATTanz_1_4G14150 and AtCg00070 and AtCg00080 and AtCg00220 and AtCg00270 and AtCg00300 and AtCg00550 and AtCg00560 and AtCg00570 and AtCg00580 and AtCg00690 and AtCg00700) or (ATTanz_1_CG10360 and ATTanz_1_CG10500 and ATTanz_1_CG11030 and ATTanz_1_CG11460 and ATTanz_1_1G15490 and ATTanz_1_1G42390 and ATTanz_1_1G59910 and ATTanz_1_1G70640 and ATTanz_1_2G14190 and ATTanz_1_2G29960 and ATTanz_1_3G30260 and ATTanz_1_3G46540 and ATTanz_1_4G14150 and AtCg00070 and AtCg00080 and AtCg00220 and AtCg00270 and AtCg00300 and AtCg00550 and AtCg00560 and AtCg00570 and AtCg00580 and AtCg00690 and AtCg00700) or (ATTanz_1_CG10300 and ATTanz_1_CG10540 and ATTanz_1_CG11250 and ATTanz_1_CG11260 and ATTanz_1_1G15490 and ATTanz_1_1G42390 and ATTanz_1_1G59910 and ATTanz_1_1G70640 and ATTanz_1_2G14190 and ATTanz_1_2G29960 and ATTanz_1_3G30260 and ATTanz_1_3G46540 and ATTanz_1_4G14150 and AtCg00070 and AtCg00080 and AtCg00220 and AtCg00270 and AtCg00300 and AtCg00550 and AtCg00560 and AtCg00570 and AtCg00580 and AtCg00690 and AtCg00700) or (ATTanz_1_CG10300 and ATTanz_1_CG10540 and ATTanz_1_CG11160 and ATTanz_1_CG11350 and ATTanz_1_1G15490 and ATTanz_1_1G42390 and ATTanz_1_1G59910 and ATTanz_1_1G70640 and ATTanz_1_2G14190 and ATTanz_1_2G29960 and ATTanz_1_3G30260 and ATTanz_1_3G46540 and ATTanz_1_4G14150 and AtCg00070 and AtCg00080 and AtCg00220 and AtCg00270 and AtCg00300 and AtCg00550 and AtCg00560 and AtCg00570 and AtCg00580 and AtCg00690 and AtCg00700) or (ATTanz_1_CG10300 and ATTanz_1_CG10540 and ATTanz_1_CG11150 and ATTanz_1_CG11360 and ATTanz_1_1G15490 and ATTanz_1_1G42390 and ATTanz_1_1G59910 and ATTanz_1_1G70640 and ATTanz_1_2G14190 and ATTanz_1_2G29960 and ATTanz_1_3G30260 and ATTanz_1_3G46540 and ATTanz_1_4G14150 and AtCg00070 and AtCg00080 and AtCg00220 and AtCg00270 and AtCg00300 and AtCg00550 and AtCg00560 and AtCg00570 and AtCg00580 and AtCg00690 and AtCg00700) or (ATTanz_1_CG10110 and ATTanz_1_CG10430 and ATTanz_1_CG11360 and ATTanz_1_CG11450 and ATTanz_1_1G15490 and ATTanz_1_1G42390 and ATTanz_1_1G59910 and ATTanz_1_1G70640 and ATTanz_1_2G14190 and ATTanz_1_2G29960 and ATTanz_1_3G30260 and ATTanz_1_3G46540 and ATTanz_1_4G14150 and AtCg00070 and AtCg00080 and AtCg00220 and AtCg00270 and AtCg00300 and AtCg00550 and AtCg00560 and AtCg00570 and AtCg00580 and AtCg00690 and AtCg00700) or (ATTanz_1_CG10110 and ATTanz_1_CG10430 and ATTanz_1_CG11350 and ATTanz_1_CG11460 and ATTanz_1_1G15490 and ATTanz_1_1G42390 and ATTanz_1_1G59910 and ATTanz_1_1G70640 and ATTanz_1_2G14190 and ATTanz_1_2G29960 and ATTanz_1_3G30260 and ATTanz_1_3G46540 and ATTanz_1_4G14150 and AtCg00070 and AtCg00080 and AtCg00220 and AtCg00270 and AtCg00300 and AtCg00550 and AtCg00560 and AtCg00570 and AtCg00580 and AtCg00690 and AtCg00700) or (ATTanz_1_CG10040 and ATTanz_1_CG10590 and ATTanz_1_CG11150 and ATTanz_1_CG11570 and ATTanz_1_1G15490 and ATTanz_1_1G42390 and ATTanz_1_1G59910 and ATTanz_1_1G70640 and ATTanz_1_2G14190 and ATTanz_1_2G29960 and ATTanz_1_3G30260 and ATTanz_1_3G46540 and ATTanz_1_4G14150 and AtCg00070 and AtCg00080 and AtCg00220 and AtCg00270 and AtCg00300 and AtCg00550 and AtCg00560 and AtCg00570 and AtCg00580 and AtCg00690 and AtCg00700) or (ATTanz_1_CG10040 and ATTanz_1_CG10500 and ATTanz_1_CG11360 and ATTanz_1_CG11450 and ATTanz_1_1G15490 and ATTanz_1_1G42390 and ATTanz_1_1G59910 and ATTanz_1_1G70640 and ATTanz_1_2G14190 and ATTanz_1_2G29960 and ATTanz_1_3G30260 and ATTanz_1_3G46540 and ATTanz_1_4G14150 and AtCg00070 and AtCg00080 and AtCg00220 and AtCg00270 and AtCg00300 and AtCg00550 and AtCg00560 and AtCg00570 and AtCg00580 and AtCg00690 and AtCg00700) or (ATTanz_1_CG10040 and ATTanz_1_CG10500 and ATTanz_1_CG11350 and ATTanz_1_CG11460 and ATTanz_1_1G15490 and ATTanz_1_1G42390 and ATTanz_1_1G59910 and ATTanz_1_1G70640 and ATTanz_1_2G14190 and ATTanz_1_2G29960 and ATTanz_1_3G30260 and ATTanz_1_3G46540 and ATTanz_1_4G14150 and AtCg00070 and AtCg00080 and AtCg00220 and AtCg00270 and AtCg00300 and AtCg00550 and AtCg00560 and AtCg00570 and AtCg00580 and AtCg00690 and AtCg00700) or (ATTanz_1_CG10360 and ATTanz_1_CG10590 and ATTanz_1_CG11040 and ATTanz_1_CG11350 and ATTanz_1_1G15490 and ATTanz_1_1G42390 and ATTanz_1_1G59910 and ATTanz_1_1G70640 and ATTanz_1_2G14190 and ATTanz_1_2G29960 and ATTanz_1_3G30260 and ATTanz_1_3G46540 and ATTanz_1_4G14150 and AtCg00070 and AtCg00080 and AtCg00220 and AtCg00270 and AtCg00300 and AtCg00550 and AtCg00560 and AtCg00570 and AtCg00580 and AtCg00690 and AtCg00700) or (ATTanz_1_CG10360 and ATTanz_1_CG10590 and ATTanz_1_CG11030 and ATTanz_1_CG11360 and ATTanz_1_1G15490 and ATTanz_1_1G42390 and ATTanz_1_1G59910 and ATTanz_1_1G70640 and ATTanz_1_2G14190 and ATTanz_1_2G29960 and ATTanz_1_3G30260 and ATTanz_1_3G46540 and ATTanz_1_4G14150 and AtCg00070 and AtCg00080 and AtCg00220 and AtCg00270 and AtCg00300 and AtCg00550 and AtCg00560 and AtCg00570 and AtCg00580 and AtCg00690 and AtCg00700) or (ATTanz_1_CG10360 and ATTanz_1_CG10590 and ATTanz_1_CG10940 and ATTanz_1_CG11450 and ATTanz_1_1G15490 and ATTanz_1_1G42390 and ATTanz_1_1G59910 and ATTanz_1_1G70640 and ATTanz_1_2G14190 and ATTanz_1_2G29960 and ATTanz_1_3G30260 and ATTanz_1_3G46540 and ATTanz_1_4G14150 and AtCg00070 and AtCg00080 and AtCg00220 and AtCg00270 and AtCg00300 and AtCg00550 and AtCg00560 and AtCg00570 and AtCg00580 and AtCg00690 and AtCg00700) or (ATTanz_1_CG10360 and ATTanz_1_CG10590 and ATTanz_1_CG10930 and ATTanz_1_CG11460 and ATTanz_1_1G15490 and ATTanz_1_1G42390 and ATTanz_1_1G59910 and ATTanz_1_1G70640 and ATTanz_1_2G14190 and ATTanz_1_2G29960 and ATTanz_1_3G30260 and ATTanz_1_3G46540 and ATTanz_1_4G14150 and AtCg00070 and AtCg00080 and AtCg00220 and AtCg00270 and AtCg00300 and AtCg00550 and AtCg00560 and AtCg00570 and AtCg00580 and AtCg00690 and AtCg00700) or (ATTanz_1_CG10300 and ATTanz_1_CG10540 and ATTanz_1_CG10930 and ATTanz_1_CG11570 and ATTanz_1_1G15490 and ATTanz_1_1G42390 and ATTanz_1_1G59910 and ATTanz_1_1G70640 and ATTanz_1_2G14190 and ATTanz_1_2G29960 and ATTanz_1_3G30260 and ATTanz_1_3G46540 and ATTanz_1_4G14150 and AtCg00070 and AtCg00080 and AtCg00220 and AtCg00270 and AtCg00300 and AtCg00550 and AtCg00560 and AtCg00570 and AtCg00580 and AtCg00690 and AtCg00700) or (ATTanz_1_CG10300 and ATTanz_1_CG10430 and ATTanz_1_CG11260 and ATTanz_1_CG11350 and ATTanz_1_1G15490 and ATTanz_1_1G42390 and ATTanz_1_1G59910 and ATTanz_1_1G70640 and ATTanz_1_2G14190 and ATTanz_1_2G29960 and ATTanz_1_3G30260 and ATTanz_1_3G46540 and ATTanz_1_4G14150 and AtCg00070 and AtCg00080 and AtCg00220 and AtCg00270 and AtCg00300 and AtCg00550 and AtCg00560 and AtCg00570 and AtCg00580 and AtCg00690 and AtCg00700) or (ATTanz_1_CG10300 and ATTanz_1_CG10430 and ATTanz_1_CG11250 and ATTanz_1_CG11360 and ATTanz_1_1G15490 and ATTanz_1_1G42390 and ATTanz_1_1G59910 and ATTanz_1_1G70640 and ATTanz_1_2G14190 and ATTanz_1_2G29960 and ATTanz_1_3G30260 and ATTanz_1_3G46540 and ATTanz_1_4G14150 and AtCg00070 and AtCg00080 and AtCg00220 and AtCg00270 and AtCg00300 and AtCg00550 and AtCg00560 and AtCg00570 and AtCg00580 and AtCg00690 and AtCg00700) or (ATTanz_1_CG10300 and ATTanz_1_CG10430 and ATTanz_1_CG11160 and ATTanz_1_CG11450 and ATTanz_1_1G15490 and ATTanz_1_1G42390 and ATTanz_1_1G59910 and ATTanz_1_1G70640 and ATTanz_1_2G14190 and ATTanz_1_2G29960 and ATTanz_1_3G30260 and ATTanz_1_3G46540 and ATTanz_1_4G14150 and AtCg00070 and AtCg00080 and AtCg00220 and AtCg00270 and AtCg00300 and AtCg00550 and AtCg00560 and AtCg00570 and AtCg00580 and AtCg00690 and AtCg00700) or (ATTanz_1_CG10300 and ATTanz_1_CG10430 and ATTanz_1_CG11150 and ATTanz_1_CG11460 and ATTanz_1_1G15490 and ATTanz_1_1G42390 and ATTanz_1_1G59910 and ATTanz_1_1G70640 and ATTanz_1_2G14190 and ATTanz_1_2G29960 and ATTanz_1_3G30260 and ATTanz_1_3G46540 and ATTanz_1_4G14150 and AtCg00070 and AtCg00080 and AtCg00220 and AtCg00270 and AtCg00300 and AtCg00550 and AtCg00560 and AtCg00570 and AtCg00580 and AtCg00690 and AtCg00700) or (ATTanz_1_CG10190 and ATTanz_1_CG10540 and ATTanz_1_CG11260 and ATTanz_1_CG11350 and ATTanz_1_1G15490 and ATTanz_1_1G42390 and ATTanz_1_1G59910 and ATTanz_1_1G70640 and ATTanz_1_2G14190 and ATTanz_1_2G29960 and ATTanz_1_3G30260 and ATTanz_1_3G46540 and ATTanz_1_4G14150 and AtCg00070 and AtCg00080 and AtCg00220 and AtCg00270 and AtCg00300 and AtCg00550 and AtCg00560 and AtCg00570 and AtCg00580 and AtCg00690 and AtCg00700) or (ATTanz_1_CG10190 and ATTanz_1_CG10540 and ATTanz_1_CG11250 and ATTanz_1_CG11360 and ATTanz_1_1G15490 and ATTanz_1_1G42390 and ATTanz_1_1G59910 and ATTanz_1_1G70640 and ATTanz_1_2G14190 and ATTanz_1_2G29960 and ATTanz_1_3G30260 and ATTanz_1_3G46540 and ATTanz_1_4G14150 and AtCg00070 and AtCg00080 and AtCg00220 and AtCg00270 and AtCg00300 and AtCg00550 and AtCg00560 and AtCg00570 and AtCg00580 and AtCg00690 and AtCg00700) or (ATTanz_1_CG10190 and ATTanz_1_CG10540 and ATTanz_1_CG11160 and ATTanz_1_CG11450 and ATTanz_1_1G15490 and ATTanz_1_1G42390 and ATTanz_1_1G59910 and ATTanz_1_1G70640 and ATTanz_1_2G14190 and ATTanz_1_2G29960 and ATTanz_1_3G30260 and ATTanz_1_3G46540 and ATTanz_1_4G14150 and AtCg00070 and AtCg00080 and AtCg00220 and AtCg00270 and AtCg00300 and AtCg00550 and AtCg00560 and AtCg00570 and AtCg00580 and AtCg00690 and AtCg00700) or (ATTanz_1_CG10190 and ATTanz_1_CG10540 and ATTanz_1_CG11150 and ATTanz_1_CG11460 and ATTanz_1_1G15490 and ATTanz_1_1G42390 and ATTanz_1_1G59910 and ATTanz_1_1G70640 and ATTanz_1_2G14190 and ATTanz_1_2G29960 and ATTanz_1_3G30260 and ATTanz_1_3G46540 and ATTanz_1_4G14150 and AtCg00070 and AtCg00080 and AtCg00220 and AtCg00270 and AtCg00300 and AtCg00550 and AtCg00560 and AtCg00570 and AtCg00580 and AtCg00690 and AtCg00700) or (ATTanz_1_CG10190 and ATTanz_1_CG10430 and ATTanz_1_CG11150 and ATTanz_1_CG11570 and ATTanz_1_1G15490 and ATTanz_1_1G42390 and ATTanz_1_1G59910 and ATTanz_1_1G70640 and ATTanz_1_2G14190 and ATTanz_1_2G29960 and ATTanz_1_3G30260 and ATTanz_1_3G46540 and ATTanz_1_4G14150 and AtCg00070 and AtCg00080 and AtCg00220 and AtCg00270 and AtCg00300 and AtCg00550 and AtCg00560 and AtCg00570 and AtCg00580 and AtCg00690 and AtCg00700) or (ATTanz_1_CG10040 and ATTanz_1_CG10590 and ATTanz_1_CG11350 and ATTanz_1_CG11360 and ATTanz_1_1G15490 and ATTanz_1_1G42390 and ATTanz_1_1G59910 and ATTanz_1_1G70640 and ATTanz_1_2G14190 and ATTanz_1_2G29960 and ATTanz_1_3G30260 and ATTanz_1_3G46540 and ATTanz_1_4G14150 and AtCg00070 and AtCg00080 and AtCg00220 and AtCg00270 and AtCg00300 and AtCg00550 and AtCg00560 and AtCg00570 and AtCg00580 and AtCg00690 and AtCg00700) or (ATTanz_1_CG10040 and ATTanz_1_CG10590 and ATTanz_1_CG11260 and ATTanz_1_CG11450 and ATTanz_1_1G15490 and ATTanz_1_1G42390 and ATTanz_1_1G59910 and ATTanz_1_1G70640 and ATTanz_1_2G14190 and ATTanz_1_2G29960 and ATTanz_1_3G30260 and ATTanz_1_3G46540 and ATTanz_1_4G14150 and AtCg00070 and AtCg00080 and AtCg00220 and AtCg00270 and AtCg00300 and AtCg00550 and AtCg00560 and AtCg00570 and AtCg00580 and AtCg00690 and AtCg00700) or (ATTanz_1_CG10040 and ATTanz_1_CG10590 and ATTanz_1_CG11250 and ATTanz_1_CG11460 and ATTanz_1_1G15490 and ATTanz_1_1G42390 and ATTanz_1_1G59910 and ATTanz_1_1G70640 and ATTanz_1_2G14190 and ATTanz_1_2G29960 and ATTanz_1_3G30260 and ATTanz_1_3G46540 and ATTanz_1_4G14150 and AtCg00070 and AtCg00080 and AtCg00220 and AtCg00270 and AtCg00300 and AtCg00550 and AtCg00560 and AtCg00570 and AtCg00580 and AtCg00690 and AtCg00700) or (ATTanz_1_CG10300 and ATTanz_1_CG10540 and ATTanz_1_CG11040 and ATTanz_1_CG11450 and ATTanz_1_1G15490 and ATTanz_1_1G42390 and ATTanz_1_1G59910 and ATTanz_1_1G70640 and ATTanz_1_2G14190 and ATTanz_1_2G29960 and ATTanz_1_3G30260 and ATTanz_1_3G46540 and ATTanz_1_4G14150 and AtCg00070 and AtCg00080 and AtCg00220 and AtCg00270 and AtCg00300 and AtCg00550 and AtCg00560 and AtCg00570 and AtCg00580 and AtCg00690 and AtCg00700) or (ATTanz_1_CG10300 and ATTanz_1_CG10540 and ATTanz_1_CG11030 and ATTanz_1_CG11460 and ATTanz_1_1G15490 and ATTanz_1_1G42390 and ATTanz_1_1G59910 and ATTanz_1_1G70640 and ATTanz_1_2G14190 and ATTanz_1_2G29960 and ATTanz_1_3G30260 and ATTanz_1_3G46540 and ATTanz_1_4G14150 and AtCg00070 and AtCg00080 and AtCg00220 and AtCg00270 and AtCg00300 and AtCg00550 and AtCg00560 and AtCg00570 and AtCg00580 and AtCg00690 and AtCg00700) or (ATTanz_1_CG10300 and ATTanz_1_CG10430 and ATTanz_1_CG11030 and ATTanz_1_CG11570 and ATTanz_1_1G15490 and ATTanz_1_1G42390 and ATTanz_1_1G59910 and ATTanz_1_1G70640 and ATTanz_1_2G14190 and ATTanz_1_2G29960 and ATTanz_1_3G30260 and ATTanz_1_3G46540 and ATTanz_1_4G14150 and AtCg00070 and AtCg00080 and AtCg00220 and AtCg00270 and AtCg00300 and AtCg00550 and AtCg00560 and AtCg00570 and AtCg00580 and AtCg00690 and AtCg00700) or (ATTanz_1_CG10190 and ATTanz_1_CG10540 and ATTanz_1_CG11030 and ATTanz_1_CG11570 and ATTanz_1_1G15490 and ATTanz_1_1G42390 and ATTanz_1_1G59910 and ATTanz_1_1G70640 and ATTanz_1_2G14190 and ATTanz_1_2G29960 and ATTanz_1_3G30260 and ATTanz_1_3G46540 and ATTanz_1_4G14150 and AtCg00070 and AtCg00080 and AtCg00220 and AtCg00270 and AtCg00300 and AtCg00550 and AtCg00560 and AtCg00570 and AtCg00580 and AtCg00690 and AtCg00700) or (ATTanz_1_CG10190 and ATTanz_1_CG10430 and ATTanz_1_CG11350 and ATTanz_1_CG11360 and ATTanz_1_1G15490 and ATTanz_1_1G42390 and ATTanz_1_1G59910 and ATTanz_1_1G70640 and ATTanz_1_2G14190 and ATTanz_1_2G29960 and ATTanz_1_3G30260 and ATTanz_1_3G46540 and ATTanz_1_4G14150 and AtCg00070 and AtCg00080 and AtCg00220 and AtCg00270 and AtCg00300 and AtCg00550 and AtCg00560 and AtCg00570 and AtCg00580 and AtCg00690 and AtCg00700) or (ATTanz_1_CG10190 and ATTanz_1_CG10430 and ATTanz_1_CG11260 and ATTanz_1_CG11450 and ATTanz_1_1G15490 and ATTanz_1_1G42390 and ATTanz_1_1G59910 and ATTanz_1_1G70640 and ATTanz_1_2G14190 and ATTanz_1_2G29960 and ATTanz_1_3G30260 and ATTanz_1_3G46540 and ATTanz_1_4G14150 and AtCg00070 and AtCg00080 and AtCg00220 and AtCg00270 and AtCg00300 and AtCg00550 and AtCg00560 and AtCg00570 and AtCg00580 and AtCg00690 and AtCg00700) or (ATTanz_1_CG10190 and ATTanz_1_CG10430 and ATTanz_1_CG11250 and ATTanz_1_CG11460 and ATTanz_1_1G15490 and ATTanz_1_1G42390 and ATTanz_1_1G59910 and ATTanz_1_1G70640 and ATTanz_1_2G14190 and ATTanz_1_2G29960 and ATTanz_1_3G30260 and ATTanz_1_3G46540 and ATTanz_1_4G14150 and AtCg00070 and AtCg00080 and AtCg00220 and AtCg00270 and AtCg00300 and AtCg00550 and AtCg00560 and AtCg00570 and AtCg00580 and AtCg00690 and AtCg00700) or (ATTanz_1_CG10110 and ATTanz_1_CG10500 and ATTanz_1_CG11150 and ATTanz_1_CG11570 and ATTanz_1_1G15490 and ATTanz_1_1G42390 and ATTanz_1_1G59910 and ATTanz_1_1G70640 and ATTanz_1_2G14190 and ATTanz_1_2G29960 and ATTanz_1_3G30260 and ATTanz_1_3G46540 and ATTanz_1_4G14150 and AtCg00070 and AtCg00080 and AtCg00220 and AtCg00270 and AtCg00300 and AtCg00550 and AtCg00560 and AtCg00570 and AtCg00580 and AtCg00690 and AtCg00700) or (ATTanz_1_CG10110 and ATTanz_1_CG10500 and ATTanz_1_CG11350 and ATTanz_1_CG11360 and ATTanz_1_1G15490 and ATTanz_1_1G42390 and ATTanz_1_1G59910 and ATTanz_1_1G70640 and ATTanz_1_2G14190 and ATTanz_1_2G29960 and ATTanz_1_3G30260 and ATTanz_1_3G46540 and ATTanz_1_4G14150 and AtCg00070 and AtCg00080 and AtCg00220 and AtCg00270 and AtCg00300 and AtCg00550 and AtCg00560 and AtCg00570 and AtCg00580 and AtCg00690 and AtCg00700) or (ATTanz_1_CG10110 and ATTanz_1_CG10500 and ATTanz_1_CG11260 and ATTanz_1_CG11450 and ATTanz_1_1G15490 and ATTanz_1_1G42390 and ATTanz_1_1G59910 and ATTanz_1_1G70640 and ATTanz_1_2G14190 and ATTanz_1_2G29960 and ATTanz_1_3G30260 and ATTanz_1_3G46540 and ATTanz_1_4G14150 and AtCg00070 and AtCg00080 and AtCg00220 and AtCg00270 and AtCg00300 and AtCg00550 and AtCg00560 and AtCg00570 and AtCg00580 and AtCg00690 and AtCg00700) or (ATTanz_1_CG10110 and ATTanz_1_CG10500 and ATTanz_1_CG11250 and ATTanz_1_CG11460 and ATTanz_1_1G15490 and ATTanz_1_1G42390 and ATTanz_1_1G59910 and ATTanz_1_1G70640 and ATTanz_1_2G14190 and ATTanz_1_2G29960 and ATTanz_1_3G30260 and ATTanz_1_3G46540 and ATTanz_1_4G14150 and AtCg00070 and AtCg00080 and AtCg00220 and AtCg00270 and AtCg00300 and AtCg00550 and AtCg00560 and AtCg00570 and AtCg00580 and AtCg00690 and AtCg00700) or (ATTanz_1_CG10360 and ATTanz_1_CG10540 and ATTanz_1_CG11160 and ATTanz_1_CG11250 and ATTanz_1_1G15490 and ATTanz_1_1G42390 and ATTanz_1_1G59910 and ATTanz_1_1G70640 and ATTanz_1_2G14190 and ATTanz_1_2G29960 and ATTanz_1_3G30260 and ATTanz_1_3G46540 and ATTanz_1_4G14150 and AtCg00070 and AtCg00080 and AtCg00220 and AtCg00270 and AtCg00300 and AtCg00550 and AtCg00560 and AtCg00570 and AtCg00580 and AtCg00690 and AtCg00700) or (ATTanz_1_CG10360 and ATTanz_1_CG10540 and ATTanz_1_CG11150 and ATTanz_1_CG11260 and ATTanz_1_1G15490 and ATTanz_1_1G42390 and ATTanz_1_1G59910 and ATTanz_1_1G70640 and ATTanz_1_2G14190 and ATTanz_1_2G29960 and ATTanz_1_3G30260 and ATTanz_1_3G46540 and ATTanz_1_4G14150 and AtCg00070 and AtCg00080 and AtCg00220 and AtCg00270 and AtCg00300 and AtCg00550 and AtCg00560 and AtCg00570 and AtCg00580 and AtCg00690 and AtCg00700) or (ATTanz_1_CG10300 and ATTanz_1_CG10500 and ATTanz_1_CG11250 and ATTanz_1_CG11260 and ATTanz_1_1G15490 and ATTanz_1_1G42390 and ATTanz_1_1G59910 and ATTanz_1_1G70640 and ATTanz_1_2G14190 and